iPfu, Genome-scale metabolic model of Pyrococcus furiosus Strain DSM 3638 (zhanglab/GEM-iPfu): "Folate biosynthesis"
Organism: an organism or community that the file does not name
11 reactions and 5 genes.

- H2O + GTP <-> Formate (For) + 7,8-Dihydroneopterin 3'-triphosphate (H2NTP) in the cytosol. GTP cyclohydrolase IV (GCYH) (EC 3.5.4.16), encoded by PF1832. PMID 22931285, 17032654.
- H2O + 7,8-Dihydroneopterin 3'-triphosphate (H2NTP) -> Acetaldehyde + Inorganic triphosphate + 6-Carboxy-5,6,7,8-tetrahydropterin in the cytosol. 7,8-dihydroneopterin 3-triphosphate acetaldehyde-lyase (6-carboxy-5,6,7,8-tetrahydropterin and triphosphate-forming) (EC 4.1.2.50), encoded by PF0219.
- 7,8-Dihydroneopterin 3'-triphosphate (H2NTP) <-> 6-Hydroxymethyl-7,8-dihydropterin (6-HMD) + Glycolaldehyde triphosphate in the cytosol. 6-pyruvoyl tetrahydropterin synthase (PTPS-III) (EC 4.1.2.60), encoded by PF1278. PMID 22931285, 19395485. "The reference (pmid:22931285) assumed that most Thermococcales use a PTPS-III dependent bypass and provided the reference gene of Pfu. The PTPS-III reaction is R11719 (pmid:19395485)."
- ATP + 6-Hydroxymethyl-7,8-dihydropterin (6-HMD) <-> AMP + 6-Hydroxymethyl-7,8-dihydropterin diphosphate (6-HMDP) in the cytosol. ATP:2-amino-4-hydroxy-6-hydroxymethyl-7,8-dihydropteridine 6-pyrophosphotransferase (EC 2.7.6.3), encoded by PF0930.
- L-Glutamine (Gln-L) + Chorismate -> L-Glutamic acid (Glu-L) + 4-Amino-4-deoxychorismate (ADC) in the cytosol. chorismate:L-glutamine aminotransferase (EC 2.6.1.85), no gene assigned. "two-step reaction (see R00256 + R05552); fill the gap from chorismate (C00251) to produce 4-Aminobenzoate (C00568), which is a precursor for folate biosynthesis."
- ATP + NADPH + L-Glutamic acid (Glu-L) + Proton (H+) + 7,8-Dihydropteroate (DHP) -> NADP + ADP + Phosphate + 5,6,7,8-Tetrahydrofolate (THF) in the cytosol. gapfilling reaction of biosynthesis of Terahydrofolate (THF), no gene assigned. PMID 22536150, 15554970. "The reference (pimd:15554970) show the pathway to produce THF in Archaea using NADPH as cofactor. This gapfilling reaction is based on this pathway."
- 4-Amino-4-deoxychorismate (ADC) -> Pyruvate (Pyr) + 4-Aminobenzoate (4ABZ) in the cytosol. 4-amino-4-deoxychorismate pyruvate-lyase (EC 4.1.3.38), no gene assigned. "fill the gap from chorismate (C00251) to produce 4-Aminobenzoate (C00568), which is a precursor for folate biosynthesis."
- 5-Phospho-alpha-D-ribose 1-diphosphate (PRPP) + 4-Aminobenzoate (4ABZ) -> CO2 + Diphosphate + 4-(B-D-ribofuranosyl)aminobenzene 5'-phosphate in the cytosol. 4-(beta-D-ribofuranosyl)aminobenzene 5'-phosphate synthase (RFA-P synthase) (EC 2.4.2.54), encoded by PF0903. PMID 21634403, 15262968. "The enzyme is involved in biosynthesis of tetrahydromethanopterin in archaea. It was initially thought to use 4-aminobenzoate (as R11102) as a substrate, but was later shown to utilize 4-hydroxybenzoate (as R10337) [pmid:21634403]. The reference gene is MJ_1427 from Methanocaldococcus jannaschii with 0.305 identity to PF0903."
- 5-Phospho-alpha-D-ribose 1-diphosphate (PRPP) + 4-Hydroxybenzoate (4HBZ) -> CO2 + Diphosphate + 4-(beta-D-Ribofuranosyl)phenol 5'-phosphate in the cytosol. 4-(beta-D-ribofuranosyl)aminobenzene 5'-phosphate synthase (RFA-P synthase) (EC 2.4.2.54), encoded by PF0903. PMID 21634403, 15262968. "The enzyme is involved in biosynthesis of tetrahydromethanopterin in archaea. It was initially thought to use 4-aminobenzoate (as R11102) as a substrate, but was later shown to utilize 4-hydroxybenzoate (as R10337) [pmid:21634403]. The reference gene is MJ_1427 from Methanocaldococcus jannaschii with 0.305 identity to PF0903."
- 10-Formyltetrahydrofolate <-> Folinic acid in the cytosol. non-enzymatic isomerizing of 10-Formyl-THF and 5-Fomyl-THF, no gene assigned.
Boundary reactions, cytosol, leaves the system: Glycolaldehyde triphosphate.